Path2Models BMID000000140288: Biosynthesis of type II polyketide products
Organism: Mesorhizobium sp. (strain BNC1)
1 reaction and 6 genes.
The model assigns no subsystems; reactions are grouped by the KEGG pathway of their KEGG reaction, so a group may be only a fragment of its pathway. Arrows are two-way because the pipeline did not curate directions.

1. FMNH2:NAD+ oxidoreductase, EC 1.5.1.-, 1.5.1.29, 1.5.1.39, 1.5.1.41, 1.5.1.42
   2 H(+) + NADH(2-) + flavin mononucleotide <-> FMNH2 + NAD(+)  (intracellular)
   Genes: Meso_1830 or Meso_1852 or Meso_3711 or MetaCyc_GI09_1192_MONOMER or MetaCyc_GI09_2676_MONOMER or MetaCyc_GI09_3694_MONOMER

Genes: Meso_1830, Meso_1852, Meso_3711, MetaCyc_GI09_1192_MONOMER, MetaCyc_GI09_2676_MONOMER, MetaCyc_GI09_3694_MONOMER